Oxidative Phosphorylation in an organism or community that the file does not name
Subsystem of YH_bin_27_pep (JianfengLiu1/Biohydrogen_GEMs_iMeta), a genome-scale metabolic model of an organism or community that the file does not name. It holds 7 reactions and 7 genes.
The model file names no subsystems; reactions are grouped by the subsystem or pathway that their identifiers have in BiGG, VMH, KEGG or MetaCyc, so a group may be only a fragment of its pathway.

reaction | equation | compartment | EC | gene rule | PMID
ATPS4rpp: ATP synthase (four protons for one ATP) (periplasm) | ADP [cytosol] + 4 H+ [periplasm] + Phosphate [cytosol] <-> ATP [cytosol] + H2O [cytosol] + 3 H+ [cytosol] | several | 3.6.3.14 | YH_bin_27_GM001357 | -
CA2abc: Calcium transport via ABC system | ATP [cytosol] + Calcium [extracellular space] + H2O [cytosol] -> ADP [cytosol] + Calcium [cytosol] + H+ [cytosol] + Phosphate [cytosol] | several | 3.6.3.8 | YH_bin_27_GM001240 | -
NADPHQR3: NADPH Quinone Reductase (Menaquinone-8) | H+ + Menaquinone 8 + NADPH -> Menaquinol 8 + NADP+ | cytosol | - | YH_bin_27_GM002128 | -
SUCD4: Succinate dehyrdogenase | FADH2 + Ubiquinone-8 -> FAD + Ubiquinol-8 | cytosol | - | YH_bin_27_GM000050 or YH_bin_27_GM000991 | -
SUCDi: Succinate dehydrogenase (irreversible) | Ubiquinone-8 + Succinate -> Fumarate + Ubiquinol-8 | cytosol | - | YH_bin_27_GM000991 or (YH_bin_27_GM000990 and YH_bin_27_GM000991) | -
TRDR: Thioredoxin reductase (NADPH) | H+ + NADPH + Oxidized thioredoxin -> NADP+ + Reduced thioredoxin | cytosol | 1.6.4.5, 1.8.1.9 | YH_bin_27_GM000575 | -
NADH17pp: NADH dehydrogenase (menaquinone-8 & 3 protons) (periplasm) | 4 H+ [cytosol] + Menaquinone 8 [cytosol] + NADH [cytosol] -> 3 H+ [periplasm] + Menaquinol 8 [cytosol] + NAD+ [cytosol] | several | 1.6.5.3 | - | -

Genes: YH_bin_27_GM001357, YH_bin_27_GM001240, YH_bin_27_GM002128, YH_bin_27_GM000050, YH_bin_27_GM000991, YH_bin_27_GM000990, YH_bin_27_GM000575